blankName (saracardoso/Metabolic_Models): Phenylalanine, tyrosine and tryptophan biosynthesis
Organism: Homo sapiens
106 reactions and 109 genes.

reaction | equation | compartment | EC | gene rule | PMID
MAR03940 | O2 + phenylalanine + tetrahydrobiopterin => dihydrobiopterin + H2O + tyrosine | cytosol | 1.14.16.1 | PAH | 3298976, 4074362 Closed in the default model.
MAR06728 | O2 + tetrahydrobiopterin + tyrosine => dihydrobiopterin + H2O + L-dopa | cytosol | 1.14.16.2 | TH | - Closed in the default model.
MAR06730 | L-dopa + SAM => 3-O-methyldopa + H+ + SAH | cytosol | 2.1.1.6 | COMT or LRRC51 or TOMT | 12075857
MAR06731 | H+ + L-dopa => CO2 + dopamine | cytosol | 4.1.1.28 | DDC | - Closed in the default model.
MAR06741 | ascorbate + dopamine + O2 => dehydroascorbic acid + H2O + noradrenaline | cytosol | 1.14.17.1 | DBH | - Closed in the default model.
MAR06742 | 4,6,7-trihydroxy-1,2,3,4-tetrahydroisoquinoline + H2O <=> formaldehyde + noradrenaline | cytosol | - | - | 8891913
MAR06743 | noradrenaline + SAM => adrenaline + H+ + SAH | cytosol | 2.1.1.28 | PNMT | -
MAR06745 | adrenaline + H2O + O2 => 3,4-dihydroxymandelaldehyde + H2O2 + methylamine | cytosol | 1.4.3.4 | MAOB or MAOA | -
MAR06753 | 3,4-dihydroxymandelaldehyde + H2O + NAD+ => 3,4-dihydroxymandelate + 2 H+ + NADH | cytosol | 1.2.1.5 | ALDH3B1 or ALDH3A1 or ALDH3B2 or ALDH1A3 | 10424772, 11958479, 3466164
MAR06755 | 3,4-dihydroxymandelate + SAM <=> H+ + SAH + vanillylmandelate | cytosol | 2.1.1.6 | COMT or LRRC51 or TOMT | -
MAR06754 | 3,4-dihydroxymandelaldehyde + H2O + NADP+ => 3,4-dihydroxymandelate + 2 H+ + NADPH | cytosol | 1.2.1.5 | ALDH3B1 or ALDH3A1 or ALDH3B2 or ALDH1A3 | 11790142, 12604221 Closed in the default model.
MAR06756 | 3,4-dihydroxymandelaldehyde + H+ + NADH <=> 3,4-dihydroxyphenylethyleneglycol + NAD+ | cytosol | 1.1.1.1 | ADHFE1 or ADH6 or ADH1A or ADH7 or ADH1B or ADH5 or ADH4 or ADH1C | -
MAR06746 | adrenaline + SAM => H+ + L-metanephrine + SAH | cytosol | 2.1.1.6 | COMT or LRRC51 or TOMT | -
MAR06747 | H2O + L-metanephrine + O2 => 3-methoxy-4-hydroxyphenylglycolaldehyde + H2O2 + methylamine | cytosol | 1.4.3.4 | MAOB or MAOA | - Closed in the default model.
MAR06748 | 3-methoxy-4-hydroxyphenylglycolaldehyde + H2O + NAD+ => 2 H+ + NADH + vanillylmandelate | cytosol | 1.2.1.5 | ALDH3B1 or ALDH3A1 or ALDH3B2 or ALDH1A3 | 17379813, 18621017 Closed in the default model.
MAR06749 | 3-methoxy-4-hydroxyphenylglycolaldehyde + H2O + NADP+ => 2 H+ + NADPH + vanillylmandelate | cytosol | 1.2.1.5 | ALDH3B1 or ALDH3A1 or ALDH3B2 or ALDH1A3 | 17379813, 18621017 Closed in the default model.
MAR06750 | noradrenaline + SAM => H+ + normetanephrine + SAH | cytosol | 2.1.1.6 | COMT or LRRC51 or TOMT | -
MAR06751 | H2O + normetanephrine + O2 => 3-methoxy-4-hydroxyphenylglycolaldehyde + H+ + H2O2 + NH3 | cytosol | 1.4.3.4 | MAOB or MAOA | - Closed in the default model.
MAR06752 | H2O + noradrenaline + O2 => 3,4-dihydroxymandelaldehyde + H+ + H2O2 + NH3 | cytosol | 1.4.3.4 | MAOB or MAOA | -
MAR06758 | dopamine + H2O + O2 => 3,4-dihydroxyphenylacetaldehyde + H+ + H2O2 + NH3 | cytosol | 1.4.3.4, 1.4.3.6, 1.4.3.21, 1.4.3.22 | AOC1 or MAOB or AOC3 or AOC2 or MAOA | -
MAR06760 | 3,4-dihydroxyphenylacetaldehyde + H2O + NAD+ => 3,4-dihydroxyphenylacetate + 2 H+ + NADH | cytosol | 1.2.1.5 | ALDH3B1 or ALDH3A1 or ALDH3B2 or ALDH1A3 | - Closed in the default model.
MAR06762 | 3,4-dihydroxyphenylacetate + SAM => H+ + homovanillate + SAH | cytosol | 2.1.1.6 | COMT or LRRC51 or TOMT | -
MAR06761 | 3,4-dihydroxyphenylacetaldehyde + H2O + NADP+ => 3,4-dihydroxyphenylacetate + 2 H+ + NADPH | cytosol | 1.2.1.5 | ALDH3B1 or ALDH3A1 or ALDH3B2 or ALDH1A3 | - Closed in the default model.
MAR06763 | dopamine + SAM => 3-methoxytyramine + H+ + SAH | cytosol | 2.1.1.6 | COMT or LRRC51 or TOMT | -
MAR06764 | 3-methoxytyramine + H2O + O2 => 3-methoxy-4-hydroxyphenylacetaldehyde + H+ + H2O2 + NH3 | cytosol | 1.4.3.4 | MAOB or MAOA | - Closed in the default model.
MAR06766 | 3-methoxy-4-hydroxyphenylacetaldehyde + H2O + NAD+ => 2 H+ + homovanillate + NADH | cytosol | 1.2.1.5 | ALDH3B1 or ALDH3A1 or ALDH3B2 or ALDH1A3 | 17379813, 18621017 Closed in the default model.
MAR06767 | 3-methoxy-4-hydroxyphenylacetaldehyde + H2O + NADP+ => 2 H+ + homovanillate + NADPH | cytosol | 1.2.1.5 | ALDH3B1 or ALDH3A1 or ALDH3B2 or ALDH1A3 | 1898068 Closed in the default model.
MAR06765 | 3-methoxytyramine + acetaldehyde => H2O + N-methylsalsolinol | cytosol | - | - | 8891913, 10556560, 8891913, 8891913, 10556560, 10556560 Closed in the default model.
MAR06808 | dopamine + H2O2 => dopamine-O-quinone + 2 H2O | cytosol | 1.11.1.7 | PRDX6 or EPX or PXDN or PXDNL or LPO | 9164836 Closed in the default model.
MAR06811 | 5-S-glutathionyl-dopamine <=> dopamine-O-quinone + GSH | cytosol | 2.5.1.18 | MGST1 or GSTO2 or GSTP1 or MGST2 or GSTT2 or GSTZ1 or GSTT2B or GSTM1 or GSTM5 or GSTM3 or MGST3 or GSTO1 or HPGDS or GSTM4 or GSTA4 or GSTA3 or GSTA5 or GSTK1 or GSTM2 or GSTA1 or GSTA2 | 9164836, 10903891
MAR06813 | dopamine-O-quinone + H2O2 => dopaminochrome + H+ + 2 H2O | cytosol | 1.11.1.7, 1.11.1.8, 1.11.2.2 | MPO or TPO or PRDX6 or EPX or LPO | - Closed in the default model.
MAR06817 | dopaminochrome + H+ + NADPH <=> leukoaminochrome + NADP+ | cytosol | 1.6.5.5 | CRYZ | 9164836
MAR06883 | 5-S-glutathionyl-L-dopa <=> GSH + L-dopaquinone | cytosol | 2.5.1.18 | MGST1 or GSTO2 or GSTP1 or MGST2 or GSTT2 or GSTZ1 or GSTT2B or GSTM1 or GSTM5 or GSTM3 or MGST3 or GSTO1 or HPGDS or GSTM4 or GSTA4 or GSTA3 or GSTA5 or GSTK1 or GSTM2 or GSTA1 or GSTA2 | 10903891, 10903891, 10903891, 10903891
MAR06876 | 2-carboxy-2,3-dihydro-5,6-dihydroxyindole + L-dopaquinone => L-dopa + L-dopachrome | cytosol | - | - | 11744399 Closed in the default model.
MAR06888 | L-dopachrome => 5,6-dihydroxyindole-2-carboxylate | cytosol | 5.3.3.12 | DCT | - Closed in the default model.
MAR06729 | 2 H+ + O2 + tyrosine => H2O + L-dopa | cytosol | 1.14.18.1 | TYR | - Closed in the default model.
MAR06768 | AKG + tyrosine => 4-hydroxyphenylpyruvate + glutamate | cytosol | 2.6.1.1, 2.6.1.5, 2.6.1.57 | GOT1 or GOT2 or TAT | 15865, 3207426, 4396841, 7719646, 7999802
MAR06772 | 4-hydroxyphenylpyruvate + O2 => CO2 + homogentisate | cytosol | 1.13.11.27 | HPD | 2014797, 3037254, 4627454 Closed in the default model.
MAR06774 | homogentisate + O2 => 4-maleylacetoacetate + H+ | cytosol | 1.13.11.5 | HGD | 7705358, 9244427
MAR06776 | 4-maleylacetoacetate => fumarylacetoacetate | cytosol | 5.2.1.2 | GSTZ1 | -
MAR06778 | fumarylacetoacetate + H2O => acetoacetate + fumarate + H+ | cytosol | 3.7.1.2 | FAH | 8364576
MAR06782 | 4-hydroxyphenylpyruvate + H+ + NADH => 4-hydroxyphenyllactate + NAD+ | cytosol | 1.1.1.222, 1.1.1.237 | - | -
MAR06783 | 4-hydroxyphenyllactate => 4-coumarate + H2O | cytosol | - | - | - Closed in the default model.
MAR06784 | 4-coumarate + ATP + CoA => 4-coumaroyl-CoA + AMP + PPi | cytosol | 6.2.1.12 | - | - Closed in the default model.
MAR06785 | 4-coumaroyl-CoA + CoA + H2O + NAD+ => 4-hydroxybenzoyl-CoA + acetyl-CoA + H+ + NADH | cytosol | - | - | - Closed in the default model.
MAR06786 | 4-hydroxybenzoyl-CoA + H2O => 4-hydroxybenzoate + CoA + H+ | cytosol | 3.1.2.23 | - | - Closed in the default model.
MAR04222 | 4-hydroxy-2-quinolinecarboxylic acid + glutamate + H2O <=> AKG + kynurenine | cytosol | 2.6.1.7 | AADAT or KYAT3 or KYAT1 | 10756023, 10756023
MAR04244 | 3-hydroxy-L-kynurenine + AKG => 4-(2-amino-3-hydroxyphenyl)-2,4-dioxobutanoate + glutamate | cytosol | 2.6.1.7 | AADAT or KYAT3 or KYAT1 | 1017797
MAR04245 | 4-(2-amino-3-hydroxyphenyl)-2,4-dioxobutanoate => H2O + xanthurenate | cytosol | - | - | 18124509, 6027578
MAR04246 | 3-hydroxy-L-kynurenine + AKG <=> glutamate + H2O + xanthurenate | cytosol | 2.6.1.7 | AADAT or KYAT3 or KYAT1 | 10559215, 8908429
MAR06725 | AKG + phenylalanine <=> glutamate + phenylpyruvate | cytosol | 2.6.1.1, 2.6.1.5, 2.6.1.57 | GOT1 or GOT2 or TAT | -
MAR06726 | O2 + phenylpyruvate => 2-hydroxyphenylacetate + CO2 | cytosol | 1.13.11.27 | HPD | -
MAR04220 | 3-hydroxy-L-kynurenine + H2O + NADP+ <=> H+ + kynurenine + NADPH + O2 | cytosol | 1.14.13.9 | KMO | -
MAR04224 | H2O + kynurenine => alanine + anthranilate + H+ | cytosol | 3.7.1.3 | KYNU | 12850267, 2243296, 2732805, 377059, 501446, 6027578, 6466295
MAR06720 | 2 H+ + kynurenine + UDP-glucuronate => 3-hydroxykynurenine-O-beta-D-glucoside + UDP | cytosol | - | - | -
MAR06721 | 3-hydroxykynurenine-O-beta-D-glucoside + NADH => 4-(2-amino-3-hydroxyphenyl)-4-oxobutanoic acid-O-glucoside + NAD+ + NH3 | cytosol | 3.5.4.- | - | 10409626
MAR06770 | H2O + O2 + tyrosine => 4-hydroxyphenylpyruvate + H+ + H2O2 + NH3 | cytosol | 1.4.3.2 | IL4I1 | 15865, 3207426, 4396841, 7719646, 7999802
MAR06787 | H+ + tyrosine => CO2 + tyramine | cytosol | 4.1.1.28 | DDC | -
MAR06789 | H2O + O2 + tyramine => 4-hydroxyphenylacetaldehyde + H+ + H2O2 + NH3 | cytosol | 1.4.3.4, 1.4.3.21 | AOC1 or MAOB or AOC3 or AOC2 or MAOA | -
MAR06790 | 4-hydroxyphenylacetaldehyde + H2O + NAD+ => 4-hydroxyphenylacetate + 2 H+ + NADH | cytosol | 1.2.1.5 | ALDH3B1 or ALDH3A1 or ALDH3B2 or ALDH1A3 | - Closed in the default model.
MAR06791 | 4-hydroxyphenylacetaldehyde + H2O + NADP+ => 4-hydroxyphenylacetate + 2 H+ + NADPH | cytosol | 1.2.1.5 | ALDH3B1 or ALDH3A1 or ALDH3B2 or ALDH1A3 | -
MAR06874 | O2 + tyrosine => H2O + L-dopaquinone | cytosol | 1.14.18.1 | TYR | - Closed in the default model.
MAR04214 | O2 + tryptophan => L-formylkynurenine | cytosol | 1.13.11.11, 1.13.11.52 | IDO1 or TDO2 or IDO2 | 10564724, 446865, 7514170 Closed in the default model.
MAR04216 | H2O + L-formylkynurenine => formate + H+ + kynurenine | cytosol | 3.5.1.49, 3.5.1.9 | AFMID | - Closed in the default model.
MAR04218 | H2O + L-formylkynurenine => alanine + formylanthranilate + H+ | cytosol | 3.7.1.3 | KYNU | 11354681, 162555, 17334708, 1772066 Closed in the default model.
MAR04219 | formylanthranilate + H2O => anthranilate + formate + H+ | cytosol | 3.5.1.9 | AFMID | 4140137, 4190298 Closed in the default model.
MAR04225 | 3-hydroxy-L-kynurenine + H2O => 3-hydroxyanthranilate + alanine | cytosol | 3.7.1.3 | KYNU | -
MAR04231 | 2-amino-3-carboxymuconate semialdehyde + H+ => 2-aminomuconate semialdehyde + CO2 | cytosol | 4.1.1.45 | ACMSD | 12140278
MAR04232 | 2-aminomuconate semialdehyde <=> H+ + H2O + picolinic acid | cytosol | - | - | 9291104
MAR04233 | 2-aminomuconate semialdehyde + H2O + NAD+ => 2-aminomuconate + 2 H+ + NADH | cytosol | 1.2.1.32 | - | - Closed in the default model.
MAR04235 | 2-aminomuconate + H2O + NADPH => 2-oxoadipate + NADP+ + NH3 | cytosol | 1.5.1.- | - | - Closed in the default model.
MAR04242 | glutaryl-CoA + H+ + ubiquinone => CO2 + crotonyl-CoA + ubiquinol | mitochondria | 1.3.8.6 | GCDH | 3081514
MAR04243 | FAD + glutaryl-CoA + H+ => CO2 + crotonyl-CoA + FADH2 | mitochondria | 1.3.8.6 | GCDH | -
MAR06707 | H+ + tryptophan => CO2 + tryptamine | cytosol | 4.1.1.28 | DDC | -
MAR06713 | H2O + O2 + tryptamine => H+ + H2O2 + indole-3-acetaldehyde + NH3 | cytosol | 1.4.3.4, 1.4.3.22 | AOC1 or MAOB or MAOA | -
MAR06714 | H2O + indole-3-acetaldehyde + NAD+ => 2 H+ + indoleacetate + NADH | cytosol | 1.2.1.3 | ALDH3A2 or ALDH2 or ALDH1B1 or ALDH9A1 or ALDH7A1 | -
MAR06716 | 5-hydroxy-L-tryptophan + O2 => 5-hydroxy-N-formylkynurenine | cytosol | 1.13.11.52 | IDO1 or IDO2 | -
MAR06717 | 5-hydroxy-N-formylkynurenine + H2O => 5-hydroxykynurenine + formate + H+ | cytosol | 3.5.1.9 | AFMID | -
MAR06718 | 5-hydroxykynurenine + H+ => 5-hydroxykynurenamine + CO2 | cytosol | 4.1.1.28 | DDC | -
MAR06719 | 5-hydroxykynurenamine + O2 => 4,6-dihydroxyquinoline + H+ + H2O2 + NH3 | cytosol | 1.4.3.4 | MAOB or MAOA | -
MAR06734 | H2O + salsolinol => acetaldehyde + dopamine | cytosol | - | - | 8891913, 10556560, 8891913, 10556560, 8891913, 10556560 Closed in the default model.
MAR06736 | salsolinol + SAM => H+ + N-methylsalsolinol + SAH | cytosol | 2.1.1.6 | COMT or LRRC51 or TOMT | 10556560, 8891913, 10556560, 8891913, 10556560, 8891913, 10556560, 8891913
MAR06738 | H2O + salsolinol-1-carboxylate => dopamine + pyruvate | cytosol | - | - | 10556560, 10556560, 8891914, 8891914, 8891914, 10556560 Closed in the default model.
MAR06740 | salsolinol-1-carboxylate => 1,2-dehydrosalsolinol + CO2 + 2 H+ | cytosol | 4.1.1.28 | DDC | 10556560, 8891913, 10556560, 8891913, 10556560, 8891913, 10556560, 8891913 Closed in the default model.
MAR06807 | 6,7-dihydroxy-1,2,3,4-tetrahydroisoquinoline + H2O => dopamine + formaldehyde | cytosol | - | - | 8891913 Closed in the default model.
MAR06849 | 3,5-diiodo-L-thyronine + NADPH <=> 3-monoiodo-L-thyronine + iodide + NADP+ | endoplasmic reticulum | 1.97.1.10 | DIO2 or DIO1 | -
MAR06841 | 3,5-diiodo-L-thyronine + iodide + NADP+ <=> NADPH + triiodothyronine | endoplasmic reticulum | 1.97.1.10 | DIO2 or DIO1 | -
MAR06875 | 2-carboxy-2,3-dihydro-5,6-dihydroxyindole + H+ => L-dopaquinone | cytosol | - | - | 11744399 Closed in the default model.
MAR06877 | 5-S-cysteinyldopa => cysteine + L-dopaquinone | cytosol | - | - | 8931873, 8819121, 8819121, 8931873, 8819121, 8931873 Closed in the default model.
MAR07628 | O2 + phenylalanine => 2-phenylacetamide + CO2 + H2O | cytosol | 1.11.1.7 | PRDX6 or EPX or PXDN or PXDNL or LPO | -
MAR07756 | 2-phenylacetamide + H2O => H+ + NH3 + phenylacetate | cytosol | 3.5.1.4 | FAAH2 | -
MAR08794 | ATP + CoA + phenylacetate => AMP + phenylacetyl-CoA + PPi | cytosol | - | - | -
MAR08795 | glutamine + phenylacetyl-CoA => CoA + phenylacetylglutamine | cytosol | - | - | -
MAR08796 | glycine + phenylacetyl-CoA => CoA + H+ + phenylacetylglycine | cytosol | 2.3.1.13 | GLYAT | - Closed in the default model.
MAR08539 | O2 + phenylalanine + tetrahydrobiopterin => 4alpha-hydroxytetrahydrobiopterin + tyrosine | cytosol | 1.14.16.1 | PAH | - Closed in the default model.
MAR06826 | 3,3-diiodo-L-thyronine + iodide + NADP+ => NADPH + triiodothyronine | cytosol | 1.97.1.10, 1.97.1.11 | DIO3 or DIO2 or DIO1 | - Closed in the default model.
MAR06854 | iodide + NADP+ + triiodothyronine <=> NADPH + thyroxine | cytosol | 1.97.1.10 | DIO2 or DIO1 | -
MAR06829 | 3,3-diiodo-L-thyronine + PAPS => 3,3-diiodo-L-thyronine-4-O-sulfate + H+ + PAP | cytosol | 2.8.2.- | NDST1 or UST or CHST10 or CHST8 or SULT4A1 or CHST5 or HS6ST1 or NDST4 or CHST4 or CHST7 or HS2ST1 or CHST9 or GAL3ST2 or NDST3 or NDST2 or HS6ST2 or SULT1B1 or CHST2 or GAL3ST3 or CHST6 or HS6ST3 or GAL3ST4 or SULT1C4 or SULT1C2 | 10199779, 9463486, 8767510, 11397879, 12039030
MAR06831 | 3,3-diiodo-L-thyronine-4-O-sulfate + H2O => 3,3-diiodo-L-thyronine + H+ + sulfate | cytosol | 3.1.6.2 | STS | 8767510, 2765556, 7263841, 11861502, 3988241
MAR06834 | 3,3-diiodo-L-thyronine + iodide + NADP+ => NADPH + reverse triiodthyronine | cytosol | 1.97.1.10 | DIO2 or DIO1 | - Closed in the default model.
MAR06838 | PAPS + reverse triiodthyronine => 3,5,3-triiodothyronine-4-sulfate + H+ + PAP | cytosol | 2.8.2.- | SULT1B1 or SULT1C2 | 10199779, 9463486, 8767510, 11397879, 12039030
MAR06839 | 3,5,3-triiodothyronine-4-sulfate + H2O => H+ + reverse triiodthyronine + sulfate | cytosol | 3.1.6.2 | STS | 3988241, 8767510, 2765556, 7263841, 11861502
MAR06844 | 3,5-diiodo-L-thyronine + PAPS => 3,5-diiodo-L-thyronine-4-O-sulfate + H+ + PAP | cytosol | 2.8.2.- | SULT1B1 or SULT1C2 | 10199779, 9463486, 8767510, 11397879, 12039030
MAR06845 | 3,5-diiodo-L-thyronine-4-O-sulfate + H2O => 3,5-diiodo-L-thyronine + H+ + sulfate | cytosol | 3.1.6.2 | STS | 3988241, 8767510, 2765556, 7263841, 11861502
MAR06850 | 3-monoiodo-L-thyronine + PAPS => 3-monoiodo-L-thyronine-4-O-sulfate + H+ + PAP | cytosol | 2.8.2.- | SULT1B1 or SULT1C2 | 10199779, 9463486, 8767510, 11397879, 12039030
MAR06851 | 3-monoiodo-L-thyronine-4-O-sulfate + H2O => 3-monoiodo-L-thyronine + H+ + sulfate | cytosol | 3.1.6.2 | STS | 3988241, 8767510, 2765556, 7263841, 11861502

Genes: PAH, IDO1, TDO2, IDO2, AFMID, KYNU, KMO, AADAT, KYAT3, KYAT1, ACMSD, GCDH, DDC, AOC1, MAOB, MAOA, ALDH3A2, ALDH2, ALDH1B1, ALDH9A1, ALDH7A1, GOT1, GOT2, TAT, HPD, TH, TYR, COMT, LRRC51, TOMT, DBH, PNMT, ALDH3B1, ALDH3A1, ALDH3B2, ALDH1A3, ADHFE1, ADH6, ADH1A, ADH7, ADH1B, ADH5, ADH4, ADH1C, AOC3, AOC2, IL4I1, HGD, GSTZ1, FAH, PRDX6, EPX, PXDN, PXDNL, LPO, MGST1, GSTO2, GSTP1, MGST2, GSTT2, GSTT2B, GSTM1, GSTM5, GSTM3, MGST3, GSTO1, HPGDS, GSTM4, GSTA4, GSTA3, GSTA5, GSTK1, GSTM2, GSTA1, GSTA2, MPO, TPO, CRYZ, DIO3, DIO2, DIO1, NDST1, UST, CHST10, CHST8, SULT4A1, CHST5, HS6ST1, NDST4, CHST4, CHST7, HS2ST1, CHST9, GAL3ST2, NDST3, NDST2, HS6ST2, SULT1B1, CHST2, GAL3ST3, CHST6, HS6ST3, GAL3ST4, SULT1C4, SULT1C2, STS, DCT, FAAH2, GLYAT